A KEGG organism pathway
Organism: Burkholderia vietnamiensis LMG 10929 (Prokaryotes > Bacteria > Betaproteobacteria > Burkholderia)
Derived from the reference map by orthology, which does not show that the pathway is active here.

[Reactions]
N-Acylsphingosine => Glucosylceramide. UDP-glucose + N-Acylsphingosine <=> UDP + Glucosylceramide (R01497, EC 2.4.1.80). Catalysed by ceramide glucosyltransferase: AK36_2758.
Gangliotriaosylceramide-II3 sulfate => Lactosylceramide sulfate. Gangliotriaosylceramide-II3 sulfate + H2O <=> Lactosylceramide sulfate + N-Acetyl-D-galactosamine (R12963, EC 3.2.1.52). Catalysed by hexosaminidase: AK36_1078.
Globoside => alpha-D-Galactosyl-(1->4)-beta-D-galactosyl-(1->4)-beta-D-glucosyl-(1<->1)-ceramide. alpha-D-Galactosyl-(1->4)-beta-D-galactosyl-(1->4)-beta-D-glucosyl-(1<->1)-ceramide + N-Acetyl-D-galactosamine <=> Globoside + H2O (R04184, EC 3.2.1.52). Catalysed by hexosaminidase: AK36_1078.
N-Acetyl-D-galactosaminyl-(N-acetylneuraminyl)-D-galactosyl-D-glucosylceramide => GM3. N-Acetyl-D-galactosaminyl-(N-acetylneuraminyl)-D-galactosyl-D-glucosylceramide + H2O <=> GM3 + N-Acetyl-D-galactosamine (R04586, EC 3.2.1.52). Catalysed by hexosaminidase: AK36_1078.
GA2 => Lactosylceramide. GA2 + H2O <=> Lactosylceramide + N-Acetyl-D-galactosamine (R03492, EC 3.2.1.52). Catalysed by hexosaminidase: AK36_1078.

Name of this pathway: Sphingolipid metabolism - Burkholderia vietnamiensis LMG 10929
KEGG pathway bve00600
Class: Metabolism > Lipid metabolism
